Pathway: Nucleotide excision repair - Pseudomonas putida W619
KEGG pathway ppw03420
Organism: Pseudomonas putida W619 (Prokaryotes > Bacteria > other Gammaproteobacteria > Pseudomonas)
Projected from a reference pathway through KEGG orthologs, so not all of it need apply to this organism.
Class: Genetic Information Processing > Replication and repair

Genes
* PputW619_1665: transcription-repair coupling factor [K03723; EC 5.6.2.4]
* PputW619_2496: excinuclease ABC,
* PputW619_4720: excinuclease ABC,
* PputW619_1539: excinuclease ABC,
* PputW619_3374: excinuclease ABC,
